Pathway: Ascorbate and aldarate metabolism - Bacillus thuringiensis MC28
KEGG pathway btm00053
Organism: Bacillus thuringiensis MC28 (Prokaryotes > Bacteria > Bacilli > Bacillus)
The steps and any description are KEGG's general ones. This genome's genes are matched to them by orthology.
Class: Metabolism > Carbohydrate metabolism

## UDP-GlcA/GalA biosynthesis, UDP-Glc => UDP-GlcA => UDP-GalA (module M00999, complete in this genome)
Step 1: UDP-glucose => UDP-glucuronate. UDP-glucose + H2O + 2 NAD+ <=> UDP-glucuronate + 2 NADH + 2 H+ (R00286, EC 1.1.1.22). Catalysed by UDPglucose 6-dehydrogenase: MC28_4434, MC28_E068.
Step 2: UDP-glucuronate <=> UDP-D-galacturonate (R01385, EC 5.1.3.6). Catalysed by UDP-glucuronate 4-epimerase: MC28_E057.

## Further reactions
- L-Galactose => L-Galactono-1,4-lactone. L-Galactose + NAD+ <=> L-Galactono-1,4-lactone + NADH + H+ (R07675, EC 1.1.1.122). Catalysed by D-threo-aldose 1-dehydrogenase: MC28_4111.
- D-Glucuronolactone <=> D-Glucarate. D-Glucuronolactone + NAD+ + 2 H2O <=> D-Glucarate + NADH + H+ (R02957, EC 1.2.1.3). Catalysed by aldehyde dehydrogenase (NAD+): MC28_0513, MC28_2020, MC28_2703.
- 2,5-Dioxopentanoate <=> 2-Oxoglutarate. 2,5-Dioxopentanoate + NADP+ + H2O <=> 2-Oxoglutarate + NADPH + H+ (R00264, EC 1.2.1.3). Catalysed by aldehyde dehydrogenase (NAD+): MC28_0513, MC28_2020, MC28_2703.

## Modules complete in this genome
- UDP-GlcA/GalA biosynthesis, UDP-Glc => UDP-GlcA => UDP-GalA (M00999)
